L-asparagine biosynthesis III (tRNA-dependent) in an organism or community that the file does not name
Subsystem of Gallimonas_sp944367465_corn_gapFilled_adapted (ParkinsonLab/Chicken_microbiome), a genome-scale metabolic model of an organism or community that the file does not name. It holds 3 reactions and 3 genes.

1. L-Glutamine amidohydrolase, EC 6.3.5.5, 2.7.2.9
   H2O + L-Glutamine => L-Glutamate + NH3  (cytosol)
   Genes: k141_720_3607_6774 and k141_720_2550_3578

2. L-Aspartate:tRNAAsn ligase (AMP-forming), EC 6.1.1.23
   ATP + L-Aspartate + tRNA(Asn) => H+ + AMP + PPi + Asp-tRNA(Asn)  (cytosol)
   Genes: k141_1058_7231_5480

3. L-Aspartate:tRNA(Asp) ligase (AMP-forming), EC 6.1.1.23
   ATP + L-Aspartate + tRNA(Asp) <=> H+ + AMP + PPi + L-Aspartyl-tRNA(Asp)  (cytosol)
   Genes: k141_1058_7231_5480

Genes: k141_720_3607_6774, k141_720_2550_3578, k141_1058_7231_5480